Model Exported from COBRA Toolbox (hongzhonglu/yeast_GEM_multi_omics_analysis): Glyoxylate and dicarboxylate metabolism
Organism: Saccharomyces cerevisiae S288C
6 reactions and 2 genes.

reaction | equation | compartment | EC | gene rule | PMID
r_0255: catalase | 2 hydrogen peroxide → 2 H2O + oxygen | cytoplasm | - | CTT1 [YGR088W] | -
r_0445: formate dehydrogenase | formate + NAD → carbon dioxide + NADH | cytoplasm | - | FDH1 [YOR388C] | -
r_4350: 2-phosphoglycolate phosphohydrolase | H2O + 2-phosphoglycolate → phosphate + glycolate | cytoplasm | - | - | -
r_4410: 3-oxalomalate glyoxylate-lyase (oxaloacetate-forming) | 3-oxalomalate(3-) ⇌ glyoxylate + oxaloacetate | cytoplasm | - | - | -
r_4571: seed:rxn00681 | coenzyme A + H+ + 2-hydroxyglutarate ⇌ glyoxylate + H2O + propionyl-CoA | cytoplasm | - | - | -
r_4582: malate/beta-methylmalate synthase | glyoxylate + H2O + propionyl-CoA → coenzyme A + H+ + (2R,3S)-3-methylmalate | cytoplasm | - | - | -

Genes: CTT1, FDH1